One subsystem of AGORA2 Staphylococcus xylosus NJ, a genome-scale metabolic model of Staphylococcus xylosus NJ, version 2.01: 11 reactions and 13 genes.

- D-Erythrose 4-phosphate + H2O + Phosphoenolpyruvate -> 2-Dehydro-3-deoxy-D-arabino-heptonate 7-phosphate + phosphate in the cytosol. 3-deoxy-D-arabino-heptulosonate 7-phosphate synthetase (EC 4.1.2.15), encoded by g.31520.CDS.935.
- 2-Dehydro-3-deoxy-D-arabino-heptonate 7-phosphate -> 3-Dehydroquinate + phosphate in the cytosol. 3-dehydroquinate synthase (EC 4.2.3.4), encoded by g.31520.CDS.2413.
- 3-Dehydroquinate -> 3-Dehydroshikimate + H2O in the cytosol. 3-dehydroquinate dehydratase, irreversible (EC 4.2.1.10), encoded by g.31520.CDS.902.
- 3-Dehydroshikimate + H+ + NADPH <-> NADP+ + Shikimate in the cytosol. shikimate dehydrogenase (EC 1.1.1.25), encoded by g.31520.CDS.2233.
- ATP + Shikimate -> ADP + H+ + Shikimate 5-phosphate in the cytosol. shikimate kinase (EC 2.7.1.71), encoded by 1262650.3.2599_1.peg.
- Phosphoenolpyruvate + Shikimate 5-phosphate <-> 5-O-(1-Carboxyvinyl)-3-phosphoshikimate + phosphate in the cytosol. 3-phosphoshikimate 1-carboxyvinyltransferase (EC 2.5.1.19), encoded by 1262650.3.2534.peg.
- 5-O-(1-Carboxyvinyl)-3-phosphoshikimate -> chorismate + phosphate in the cytosol. chorismate synthase (EC 4.2.3.5), encoded by 1262650.3.2536_9.peg.
- chorismate -> Prephenate in the cytosol. chorismate mutase (EC 5.4.99.5), encoded by 1262650.3.170_10.peg.
- L-Arogenate + Oxaloacetate <-> L-aspartate + Prephenate in the cytosol. L-arogenate:2-oxoglutarate aminotransferase (EC 2.6.1.57), encoded by 1262650.3.1168_20.peg or 1262650.3.1466_21.peg or 1262650.3.546_17.peg or 1262650.3.590_21.peg.
- H+ + Prephenate -> CO2 + H2O + keto-phenylpyruvate in the cytosol. prephenate dehydratase (EC 4.2.1.51), encoded by 1262650.3.1486_13.peg.
- 2-Oxoglutarate + L-phenylalanine <-> L-glutamate + keto-phenylpyruvate in the cytosol. Phenylalanine Transaminase (EC 2.6.1.1, 2.6.1.42, 2.6.1.5, 2.6.1.57, 2.6.1.58, 2.6.1.9), encoded by 1262650.3.1168_20.peg or 1262650.3.1466_21.peg or 1262650.3.546_17.peg or 1262650.3.590_21.peg.

Genes: 1262650.3.170_10.peg, 1262650.3.2536_9.peg, g.31520.CDS.935, g.31520.CDS.2413, g.31520.CDS.902, 1262650.3.1168_20.peg, 1262650.3.1466_21.peg, 1262650.3.546_17.peg, 1262650.3.590_21.peg, 1262650.3.1486_13.peg, 1262650.3.2534.peg, g.31520.CDS.2233, 1262650.3.2599_1.peg

Subsystem: Phenylalanine metabolism